One subsystem of Path2Models BMID000000141297, a genome-scale metabolic model of Escherichia coli O26:H11 (strain 11368 / EHEC): 45 reactions and 93 genes.
The model assigns no subsystems; reactions are grouped by the KEGG pathway of their KEGG reaction, so a group may be only a fragment of its pathway. Arrows are two-way because the pipeline did not curate directions.

- CoA + acetoacetyl-CoA(4-) ⇌ 2 acetyl-CoA(4-) in the intracellular. Acetyl-CoA:acetyl-CoA C-acetyltransferase (EC 2.3.1.16, 2.3.1.9), encoded by ECO26_3917.
- dihydrolipoylprotein + acetyl-CoA(4-) ⇌ CoA + [Dihydrolipoyllysine-residue acetyltransferase] S-acetyldihydrolipoyllysine in the intracellular. acetyl-CoA:enzyme N6-(dihydrolipoyl)lysine S-acetyltransferase (EC 2.3.1.12), encoded by ECO26_0117 or ECO26_0116 or ECO26_0118.
- H(+) + [Dihydrolipoyllysine-residue acetyltransferase] S-acetyldihydrolipoyllysine + Thiamine diphosphate ⇌ 2-Hydroxyethyl-ThPP + Enzyme N6-(lipoyl)lysine in the intracellular. R03270 (EC 1.2.4.1), encoded by ECO26_0116 or ECO26_0117 or ECO26_0118.
- H(+) + H(+) + pyruvate + Thiamine diphosphate ⇌ CO(2) + 2-Hydroxyethyl-ThPP in the intracellular. pyruvate:thiamin diphosphate acetaldehydetransferase (decarboxylating) (EC 1.2.4.1, 2.2.1.6, 4.1.1.1), encoded by ECO26_0116 or ECO26_0080 or ECO26_0081 or ECO26_4817 or ECO26_4818 or ECO26_4912 or ECO26_4913 or ECO26_0117 or ECO26_0118 or MetaCyc_GCY7_117_MONOMER or MetaCyc_GCY7_1028_MONOMER.
- CO(2) + ADP + phosphoenolpyruvate ⇌ ATP + oxaloacetate in the intracellular. ATP:oxaloacetate carboxy-lyase (transphosphorylating;phosphoenolpyruvate-forming) (EC 4.1.1.49), encoded by ECO26_4491 or ECO26_5073 or MetaCyc_GCY7_4638_MONOMER or MetaCyc_GCY7_5243_MONOMER.
- H(+) + NADH(2-) + oxaloacetate ⇌ NAD(+) + (S)-malate in the intracellular. (S)-malate:NAD+ oxidoreductase (EC 1.1.1.299, 1.1.1.37, 1.1.1.38), encoded by ECO26_4335.
- H2O + fumarate(2-) ⇌ (S)-malate in the intracellular. (S)-malate hydro-lyase (fumarate-forming) (EC 4.2.1.2), encoded by ECO26_2339 or ECO26_2340 or ECO26_5234 or MetaCyc_GCY7_2402_MONOMER.
- NAD(+) + (S)-malate ⇌ NADH(2-) + CO(2) + pyruvate in the intracellular. (S)-malate:NAD+ oxidoreductase (decarboxylating) (EC 1.1.1.38, 1.1.1.39, 1.1.1.40, 4.1.1.3), encoded by ECO26_2077 or ECO26_3506 or MetaCyc_GCY7_2135_MONOMER or MetaCyc_GCY7_3602_MONOMER or MetaCyc_GCY7_4474_MONOMER.
- H(+) + oxaloacetate + phosphate ⇌ CO(2) + H2O + phosphoenolpyruvate in the intracellular. phosphate:oxaloacetate carboxy-lyase (adding phosphate;phosphoenolpyruvate-forming) (EC 4.1.1.31), encoded by ECO26_5073 or ECO26_4491.
- CO(2) + pyruvate + NADPH ⇌ NADP(+) + (S)-malate in the intracellular. (S)-Malate:NADP+ oxidoreductase(oxaloacetate-decarboxylating) (EC 1.1.1.38, 1.1.1.39, 1.1.1.40, 4.1.1.3), encoded by ECO26_3506 or MetaCyc_GCY7_2135_MONOMER or MetaCyc_GCY7_3602_MONOMER or MetaCyc_GCY7_4474_MONOMER.
- H(+) + FAD + (S)-malate ⇌ H(+) + FADH2 + oxaloacetate in the intracellular. (S)-Malate:(acceptor) oxidoreductase (EC 1.1.5.4, 1.1.99.16), encoded by ECO26_3137.
- pyruvate + (S)-malate ⇌ (S)-lactate + oxaloacetate in the intracellular. (S)-Lactate:oxaloacetate oxidoreductase (EC 1.1.99.7), encoded by ECO26_4992.
- H2O + (S)-lactaldehyde + NAD(+) ⇌ 2 H(+) + NADH(2-) + (S)-lactate in the intracellular. (S)-lactaldehyde:NAD+ oxidoreductase (EC 1.2.1.-, 1.2.1.21, 1.2.1.22), encoded by ECO26_2014.
- 2 H(+) + pyruvate + 2 ferrocytochrome c ⇌ (S)-lactate + 2 ferricytochrome c in the intracellular. (S)-Lactate:ferricytochrome-c 2-oxidoreductase (EC 1.1.2.3), encoded by ECO26_4992.
- H(+) + NADH(2-) + pyruvate ⇌ (S)-lactate + NAD(+) in the intracellular. (S)-Lactate:NAD+ oxidoreductase (EC 1.1.1.27), encoded by ECO26_4992 or MetaCyc_GCY7_5160_MONOMER.
- H(+) + NADH(2-) + Enzyme N6-(lipoyl)lysine ⇌ dihydrolipoylprotein + NAD(+) in the intracellular. enzyme N6-(dihydrolipoyl)lysine:NAD+ oxidoreductase (EC 1.8.1.4), encoded by ECO26_0118 or ECO26_0786 or ECO26_0787 or ECO26_0116 or ECO26_0117.
- H(+) + NADH(2-) + acetyl-CoA(4-) ⇌ CoA + acetaldehyde + NAD(+) in the intracellular. acetaldehyde:NAD+ oxidoreductase (CoA-acetylating) (EC 1.2.1.10), encoded by ECO26_0387 or ECO26_1752 or ECO26_3498 or MetaCyc_GCY7_397_MONOMER or MetaCyc_GCY7_2048_MONOMER or MetaCyc_GCY7_2071_MONOMER or MetaCyc_GCY7_3594_MONOMER or MetaCyc_GCY7_5181_MONOMER.
- H2O + acetaldehyde + NAD(+) ⇌ 2 H(+) + NADH(2-) + acetate in the intracellular. Acetaldehyde:NAD+ oxidoreductase (EC 1.17.1.4, 1.2.1.18, 1.2.1.19, 1.2.1.21, 1.2.1.22, 1.2.1.24, 1.2.1.28, 1.2.1.3, 1.2.1.31, 1.2.1.32, 1.2.1.36, 1.2.1.39, 1.2.1.41, 1.2.1.46, 1.2.1.47, 1.2.1.48, 1.2.1.5, 1.2.1.69, 1.2.1.8, 1.5.1.12), encoded by MetaCyc_GCY7_397_MONOMER or MetaCyc_GCY7_2048_MONOMER or MetaCyc_GCY7_2071_MONOMER or MetaCyc_GCY7_3594_MONOMER or MetaCyc_GCY7_5181_MONOMER.
- acetyl phosphate(2-) + ADP ⇌ acetate + ATP in the intracellular. ATP:acetate phosphotransferase (EC 2.7.2.1, 2.7.2.15), encoded by ECO26_3284 or MetaCyc_GCY7_3373_MONOMER or MetaCyc_GCY7_4354_MONOMER.
- H2O + pyruvate + Ubiquinone ⇌ CO(2) + acetate + Ubiquinol in the intracellular. pyruvate:ubiquinone oxidoreductase (EC 1.2.5.1), encoded by ECO26_0998.
- H(+) + acetate + ATP ⇌ diphosphate(3-) + acetyl AMP in the intracellular. ATP:acetate adenylyltransferase (EC 6.2.1.1), encoded by ECO26_5187.
- H(+) + AMP + acetyl-CoA(4-) ⇌ CoA + acetyl AMP in the intracellular. acetyl adenylate:CoA acetyltransferase (EC 6.2.1.1), encoded by ECO26_5187.
- acetyl phosphate(2-) + phosphate ⇌ diphosphate(3-) + acetate in the intracellular. diphosphate:acetate phosphotransferase (EC 2.7.2.12), encoded by ECO26_3284.
- H2O + acetyl phosphate(2-) ⇌ H(+) + acetate + phosphate in the intracellular. Acetyl phosphate phosphohydrolase (EC 3.6.1.7), encoded by ECO26_1095.
- CoA + acetate + ATP ⇌ acetyl-CoA(4-) + ADP + phosphate in the intracellular. Acetate:CoA ligase (ADP-forming) (EC 6.2.1.13), encoded by ECO26_5187 or MetaCyc_GCY7_5373_MONOMER.
- H2O + acetyl-CoA(4-) + 3-methyl-2-oxobutanoate ⇌ H(+) + CoA + (2S)-2-isopropylmalate(2-) in the intracellular. acetyl-CoA:3-methyl-2-oxobutanoate C-acetyltransferase (thioester-hydrolysing, carboxymethyl-forming) (EC 2.3.3.13, 4.1.3.12), encoded by ECO26_0077 or MetaCyc_GCY7_78_MONOMER.
- CoA + acetyl phosphate(2-) ⇌ acetyl-CoA(4-) + phosphate in the intracellular. acetyl-CoA:phosphate acetyltransferase (EC 2.3.1.8), encoded by ECO26_3285 or ECO26_3501 or MetaCyc_GCY7_3374_MONOMER or MetaCyc_GCY7_3597_MONOMER.
- CoA + pyruvate ⇌ acetyl-CoA(4-) + formate in the intracellular. Acetyl-CoA:formate C-acetyltransferase (EC 1.97.1.4, 2.3.1.54), encoded by ECO26_0950 or ECO26_1029 or ECO26_4219 or ECO26_5068 or ECO26_0116 or ECO26_0117 or ECO26_0118 or MetaCyc_GCY7_979_MONOMER or MetaCyc_GCY7_1060_MONOMER or MetaCyc_GCY7_5238_MONOMER.
- H2O + acetyl-CoA(4-) + glyoxylate ⇌ H(+) + CoA + (S)-malate in the intracellular. acetyl-CoA:glyoxylate C-acetyltransferase (thioester-hydrolysing, carboxymethyl-forming) (EC 2.3.3.9, 4.1.3.2), encoded by ECO26_4076 or ECO26_5118 or MetaCyc_GCY7_4206_MONOMER or MetaCyc_GCY7_5303_MONOMER.
- H(+) + oxaloacetate + NADPH ⇌ NADP(+) + (S)-malate in the intracellular. (S)-malate:NADP+ oxidoreductase (EC 1.1.1.299, 1.1.1.82), encoded by ECO26_4335 or MetaCyc_GCY7_2135_MONOMER or MetaCyc_GCY7_4474_MONOMER.
- H2O + NADP(+) + acetaldehyde ⇌ 2 H(+) + acetate + NADPH in the intracellular. Acetaldehyde:NADP+ oxidoreductase (EC 1.2.1.3, 1.2.1.4, 1.2.1.5), encoded by MetaCyc_GCY7_397_MONOMER.
- H(+) + malonyl-CoA(5-) + ADP + phosphate ⇌ acetyl-CoA(4-) + ATP + bicarbonate in the intracellular. Acetyl-CoA:carbon-dioxide ligase (ADP-forming) (EC 6.4.1.2), encoded by ECO26_0187 or ECO26_3304 or ECO26_4353 or ECO26_4354.
- H(+) + CO(2) + reduced ferredoxin + acetyl-CoA(4-) ⇌ CoA + oxidized ferredoxin + pyruvate in the intracellular. pyruvate:ferredoxin 2-oxidoreductase (CoA-acetylating) (EC 1.2.7.-, 1.2.7.1), encoded by ECO26_0116 or ECO26_0117 or ECO26_0118 or ECO26_0950 or ECO26_1029 or ECO26_4219 or ECO26_5068 or ECO26_1981.
- pyruvate + ATP ⇌ H(+) + ADP + phosphoenolpyruvate in the intracellular. ATP:pyruvate 2-O-phosphotransferase (EC 2.7.1.40), encoded by ECO26_2404 or ECO26_2692 or ECO26_3565 or ECO26_2431 or MetaCyc_GCY7_2469_MONOMER or MetaCyc_GCY7_2763_MONOMER.
- H2O + pyruvate + ATP ⇌ 2 H(+) + AMP + phosphoenolpyruvate + phosphate in the intracellular. ATP:pyruvate,water phosphotransferase (EC 2.7.9.2), encoded by ECO26_2431 or ECO26_2404 or ECO26_2692 or MetaCyc_GCY7_2498_MONOMER.
- pyruvate + ribonucleoside triphosphate ⇌ ribonucleoside diphosphate + phosphoenolpyruvate in the intracellular. NTP:pyruvate O2-phosphotransferase (EC 2.7.1.40), encoded by ECO26_2404 or ECO26_2692 or ECO26_2431.
- H(+) + oxaloacetate + GTP ⇌ CO(2) + GDP(2-) + phosphoenolpyruvate in the intracellular. GTP:oxaloacetate carboxy-lyase (adding GTP;phosphoenolpyruvate-forming) (EC 4.1.1.32), encoded by ECO26_4491 or ECO26_5073 or MetaCyc_GCY7_4638_MONOMER or MetaCyc_GCY7_5243_MONOMER.
- H(+) + CO(2) + phosphoenolpyruvate + IDP ⇌ ITP(3-) + oxaloacetate in the intracellular. ITP:oxaloacetate carboxy-lyase (adding ITP; phosphoenolpyruvate-forming) (EC 4.1.1.32, 4.1.1.49), encoded by ECO26_4491 or ECO26_5073.
- CO(2) + phosphoenolpyruvate + phosphate ⇌ diphosphate(3-) + oxaloacetate in the intracellular. diphosphate:oxaloacetate carboxy-lyase (transphosphorylating;phosphoenolpyruvate-forming) (EC 4.1.1.38), encoded by MetaCyc_GCY7_4638_MONOMER or MetaCyc_GCY7_5243_MONOMER.
- H2O + methylglyoxal + NAD(+) ⇌ 2 H(+) + NADH(2-) + pyruvate in the intracellular. pyruvaldehyde:NAD+ oxidoreductase (EC 1.2.1.22, 1.2.1.23, 1.2.1.8), encoded by ECO26_2014.
- H(+) + NADH(2-) + pyruvate ⇌ (R)-lactate + NAD(+) in the intracellular. (R)-Lactate:NAD+ oxidoreductase (EC 1.1.1.28), encoded by ECO26_1984 or ECO26_3046 or MetaCyc_GCY7_2041_MONOMER or MetaCyc_GCY7_3133_MONOMER.
- H(+) + (R)-lactate + glutathione ⇌ (R)-S-lactoylglutathionate(1-) + H2O in the intracellular. (R)-S-Lactoylglutathione hydrolase (EC 3.1.2.6), encoded by ECO26_0211 or MetaCyc_GCY7_219_MONOMER.
- methylglyoxal + glutathione ⇌ (R)-S-lactoylglutathionate(1-) in the intracellular. (R)-S-Lactoylglutathione methylglyoxal-lyase (isomerizing) (EC 4.4.1.5), encoded by ECO26_2380 or MetaCyc_GCY7_2443_MONOMER.
- H(+) + NADH(2-) + methylglyoxal ⇌ NAD(+) + (R)-lactaldehyde in the intracellular. (R)-Lactaldehyde:NAD+ oxidoreductase (EC 1.1.1.21, 1.1.1.78, 1.1.1.79), encoded by ECO26_1366.
- succinate(2-) + Ubiquinone ⇌ Ubiquinol + fumarate(2-) in the intracellular. Succinate:ubiquinone oxidoreductase (EC 1.3.5.1), encoded by ECO26_0782 or ECO26_0783 or ECO26_0784 or ECO26_0785 or ECO26_5320 or ECO26_5321 or ECO26_5322 or ECO26_5323.

Subsystem: Pyruvate metabolism